tRNA charging in Synechococcus elongatus PCC 7942 = FACHB-805
Subsystem of syneco_acetate_bofdat (SBGlab/GEM-Synechococcus-elongatus-PCC-7942-iMS837), a genome-scale metabolic model of Synechococcus elongatus PCC 7942 = FACHB-805. It holds 19 reactions and 24 genes.
The model file names no subsystems; reactions are grouped by the subsystem or pathway that their identifiers have in BiGG, VMH, KEGG or MetaCyc, so a group may be only a fragment of its pathway.

1. Glutamine-tRNA ligase, EC 6.1.1.18
   ATP + L-Glutamine + tRNA(Gln) → AMP + L-Glutaminyl-tRNA(Gln) + Diphosphate  (cytosol)
   Genes: Synpcc7942_0118 and Synpcc7942_2117 and Synpcc7942_2322 and Synpcc7942_2393

2. Tyrosine-tRNA ligase, EC 6.1.1.1
   ATP + tRNA(Tyr) + L-Tyrosine → AMP + Diphosphate + L-Tyrosyl-tRNA(Tyr)  (cytosol)
   Genes: Synpcc7942_2570

3. Methionine-tRNA ligase, EC 6.1.1.10
   ATP + L-Methionine + tRNA(Met) → AMP + L-Methionyl-tRNA + Diphosphate  (cytosol)
   Genes: Synpcc7942_1142

4. Serine-tRNA ligase, EC 6.1.1.11
   ATP + L-Serine + tRNA(Ser) → AMP + Diphosphate + L-Seryl-tRNA(Ser)  (cytosol)
   Genes: Synpcc7942_0449

5. Glycine-tRNA ligase, EC 6.1.1.14
   ATP + Glycine + tRNA(Gly) → AMP + Glycyl-tRNA(Gly) + Diphosphate  (cytosol)
   Genes: Synpcc7942_0018 and Synpcc7942_2457

6. Proline-tRNA ligase, EC 6.1.1.15
   ATP + L-Proline + tRNA(Pro) → AMP + Diphosphate + L-Prolyl-tRNA(Pro)  (cytosol)
   Genes: Synpcc7942_1959

7. Cysteine-tRNA ligase, EC 6.1.1.15, 6.1.1.16
   ATP + L-Cysteine + tRNA(Cys) → AMP + L-Cysteinyl-tRNA(Cys) + Diphosphate  (cytosol)
   Genes: Synpcc7942_1662

8. Arginine-tRNA ligase, EC 6.1.1.19
   L-Arginine + ATP + tRNA(Arg) → AMP + L-Arginyl-tRNA(Arg) + Diphosphate  (cytosol)
   Genes: Synpcc7942_1577

9. Tryptophane-tRNA ligase, EC 6.1.1.2
   ATP + tRNA(Trp) + L-Tryptophan → AMP + Diphosphate + L-Tryptophanyl-tRNA(Trp)  (cytosol)
   Genes: Synpcc7942_1308

10. Phenylalanine-tRNA ligase, EC 6.1.1.20
   ATP + L-Phenylalanine + tRNA(Phe) → AMP + L-Phenylalanyl-tRNA(Phe) + Diphosphate  (cytosol)
   Genes: Synpcc7942_1293 and Synpcc7942_2064

11. Histidine-tRNA ligase, EC 6.1.1.21
   ATP + L-Histidine + tRNA(His) → AMP + L-Histidyl-tRNA(His) + Diphosphate  (cytosol)
   Genes: Synpcc7942_2263

12. Asparagine-tRNA ligase, EC 6.1.1.22
   L-Asparagine + ATP + tRNA(Asn) → AMP + L-Asparaginyl-tRNA(Asn) + Diphosphate  (cytosol)
   Genes: Synpcc7942_0830

13. Aspartate-tRNA ligase, EC 6.1.1.12, 6.1.1.23
   L-Aspartate + ATP + tRNA(Asp) → AMP + L-Aspartyl-tRNA(Asp) + Diphosphate  (cytosol)
   Genes: Synpcc7942_1313

14. Threonine-tRNA ligase, EC 6.1.1.3
   ATP + L-Threonine + tRNA(Thr) → AMP + Diphosphate + L-Threonyl-tRNA(Thr)  (cytosol)
   Genes: Synpcc7942_2606

15. Leucine-tRNA ligase, EC 6.1.1.4
   ATP + L-Leucine + tRNA(Leu) → AMP + L-Leucyl-tRNA + Diphosphate  (cytosol)
   Genes: Synpcc7942_1920

16. Isoleucine-tRNA ligase, EC 6.1.1.5
   ATP + L-Isoleucine + tRNA(Ile) → AMP + L-Isoleucyl-tRNA(Ile) + Diphosphate  (cytosol)
   Genes: Synpcc7942_2437

17. Lysine-tRNA ligase, EC 6.1.1.6
   ATP + L-Lysine + tRNA(Lys) → AMP + L-Lysyl-tRNA + Diphosphate  (cytosol)
   Genes: Synpcc7942_2415

18. Alanine-tRNA ligase, EC 6.1.1.7
   L-Alanine + ATP + tRNA(Ala) → L-Alanyl-tRNA(Ala) + AMP + Diphosphate  (cytosol)
   Genes: Synpcc7942_0876

19. Valine-tRNA ligase, EC 6.1.1.9
   ATP + tRNA(Val) + L-Valine → AMP + Diphosphate + L-Valyl-tRNA(Val)  (cytosol)
   Genes: Synpcc7942_0587

Genes: Synpcc7942_0118, Synpcc7942_2117, Synpcc7942_2322, Synpcc7942_2393, Synpcc7942_2570, Synpcc7942_1142, Synpcc7942_0449, Synpcc7942_0018, Synpcc7942_2457, Synpcc7942_1959, Synpcc7942_1662, Synpcc7942_1577, Synpcc7942_1308, Synpcc7942_1293, Synpcc7942_2064, Synpcc7942_2263, Synpcc7942_0830, Synpcc7942_1313, Synpcc7942_2606, Synpcc7942_1920, Synpcc7942_2437, Synpcc7942_2415, Synpcc7942_0876, Synpcc7942_0587